# Cardiolipin Biosynthesis CL(16:1(9Z)/22:5(4Z,7Z,10Z,13Z,16Z)/22:5(7Z,10Z,13Z,16Z,19Z)/22:6(4Z,7Z,10Z,13Z,16Z,19Z)) (SMP0078045, PW079061)

Organism: Bos taurus
Category: Metabolic

## Summary
Cardiolipin (CL) is an important component of the inner mitochondrial membrane where it constitutes about 20% of the total lipid composition. It is essential for the optimal function of numerous enzymes that are involved in mitochondrial energy metabolism. (Wikipedia) Cardiolipin biosynthesis occurs mainly in the mitochondria, but there also exists an alternative synthesis route for CDP-diacylglycerol that takes place in the endoplasmic reticulum. This second route may supplement this pathway. All membrane-localized enzymes are coloured dark green in the image. First, dihydroxyacetone phosphate (or glycerone phosphate) from glycolysis is used by the cytosolic enzyme glycerol-3-phosphate dehydrogenase [NAD(+)] to synthesize sn-glycerol 3-phosphate. Second, the mitochondrial outer membrane enzyme glycerol-3-phosphate acyltransferase esterifies an acyl-group to the sn-1 position of sn-glycerol 3-phosphate to form 1-acyl-sn-glycerol 3-phosphate (lysophosphatidic acid or LPA). Third, the enzyme 1-acyl-sn-glycerol-3-phosphate acyltransferase converts LPA into phosphatidic acid (PA or 1,2-diacyl-sn-glycerol 3-phosphate) by esterifying an acyl-group to the sn-2 position of the glycerol backbone. PA is then transferred to the inner mitochondrial membrane to continue cardiolipin synthesis. Fourth, magnesium-dependent phosphatidate cytidylyltransferase catalyzes the conversion of PA into CDP-diacylglycerol. Fifth, CDP-diacylglycerol--glycerol-3-phosphate 3-phosphatidyltransferase synthesizes phosphatidylglycerophosphate (PGP). Sixth, phosphatidylglycerophosphatase and protein-tyrosine phosphatase dephosphorylates PGP to form phosphatidylglycerol (PG). Last, cardiolipin synthase catalyzes the synthesis of cardiolipin by transferring a phosphatidyl group from a second CDP-diacylglycerol to PG. It requires a divalent metal cation cofactor.

## Reactions and transport
1. NADH + Dihydroxyacetone phosphate + Hydrogen Ion => NAD + Glycerol 3-phosphate; catalysed by Glycerol-3-phosphate dehydrogenase [NAD(+)], cytoplasmic (GPD1)
2. Palmitoleyl-CoA + Glycerol 3-phosphate => Coenzyme A + LPA(16:1(9Z)/0:0); catalysed by Dihydroxyacetone phosphate acyltransferase (GNPAT)
3. Osbondoyl-CoA + LPA(16:1(9Z)/0:0) => PA(16:1(9Z)/22:5(4Z,7Z,10Z,13Z,16Z)) + Coenzyme A; catalysed by 1-acyl-sn-glycerol-3-phosphate acyltransferase delta (AGPAT4)
4. Transport: PA(16:1(9Z)/22:5(4Z,7Z,10Z,13Z,16Z)) [Mitochondrial Outer Membrane] => PA(16:1(9Z)/22:5(4Z,7Z,10Z,13Z,16Z)) [Mitochondrial Inner Membrane]
5. PA(16:1(9Z)/22:5(4Z,7Z,10Z,13Z,16Z)) + Cytidine triphosphate => Pyrophosphate + CDP-DG(16:1(9Z)/22:5(4Z,7Z,10Z,13Z,16Z)); catalysed by Phosphatidate cytidylyltransferase 2 (CDS2); EC 2.7.7.41
6. Glycerol 3-phosphate + CDP-DG(16:1(9Z)/22:5(4Z,7Z,10Z,13Z,16Z)) => Cytidine monophosphate + PGP(16:1(9Z)/22:5(4Z,7Z,10Z,13Z,16Z)); catalysed by CDP-diacylglycerol--glycerol-3-phosphate 3-phosphatidyltransferase, mitochondrial (PGS1); EC 2.7.8.5
7. PGP(16:1(9Z)/22:5(4Z,7Z,10Z,13Z,16Z)) + Water => PG(16:1(9Z)/22:5(4Z,7Z,10Z,13Z,16Z)) + Phosphate; catalysed by Protein tyrosine phosphatase, mitochondrial 1 (PTPMT1)
8. PG(16:1(9Z)/22:5(4Z,7Z,10Z,13Z,16Z)) + CDP-DG(22:5(7Z,10Z,13Z,16Z,19Z)/22:6(4Z,7Z,10Z,13Z,16Z,19Z)) => Cytidine monophosphate + CL(16:1(9Z)/22:5(4Z,7Z,10Z,13Z,16Z)/22:5(7Z,10Z,13Z,16Z,19Z)/22:6(4Z,7Z,10Z,13Z,16Z,19Z)); catalysed by CRLS1 protein (CRLS1)

## Linked pathways
Glycolysis via Dihydroxyacetone phosphate

## Proteins
Glycerol-3-phosphate dehydrogenase [NAD(+)], cytoplasmic (GPD1, Q5EA88); Phosphatidate cytidylyltransferase 2 (CDS2, A0JNC1); Dihydroxyacetone phosphate acyltransferase (GNPAT, A4IF87); CDP-diacylglycerol--glycerol-3-phosphate 3-phosphatidyltransferase, mitochondrial (PGS1, Q2KJ28); CRLS1 protein (CRLS1, A5PJS7); Protein tyrosine phosphatase, mitochondrial 1 (PTPMT1, Q2NKZ7); 1-acyl-sn-glycerol-3-phosphate acyltransferase delta (AGPAT4, Q5E9R2)

## Metabolites
CDP-DG(16:1(9Z)/22:5(4Z,7Z,10Z,13Z,16Z)); CDP-DG(22:5(7Z,10Z,13Z,16Z,19Z)/22:6(4Z,7Z,10Z,13Z,16Z,19Z)); CL(16:1(9Z)/22:5(4Z,7Z,10Z,13Z,16Z)/22:5(7Z,10Z,13Z,16Z,19Z)/22:6(4Z,7Z,10Z,13Z,16Z,19Z)); Coenzyme A; Cytidine monophosphate; Cytidine triphosphate; Dihydroxyacetone phosphate; Glycerol 3-phosphate; Hydrogen Ion; LPA(16:1(9Z)/0:0); NAD; NADH; Osbondoyl-CoA; PA(16:1(9Z)/22:5(4Z,7Z,10Z,13Z,16Z)); PG(16:1(9Z)/22:5(4Z,7Z,10Z,13Z,16Z)); PGP(16:1(9Z)/22:5(4Z,7Z,10Z,13Z,16Z)); Palmitoleyl-CoA; Phosphate; Pyrophosphate; Water